Organism: Saccharomyces cerevisiae S288C
Source: YMDB

## Proteins
Probable 1-acyl-sn-glycerol-3-phosphate acyltransferase (SLC1, YDL052C, P33333); Glycerol-3-phosphate O-acyltransferase 1 (GPT1, YBL011W, P32784); Glycerol-3-phosphate O-acyltransferase 2 (GPT2, YKR067W, P36148); Lysophospholipid acyltransferase (ALE1, YOR175C, Q08548); CDP-diacylglycerol--glycerol-3-phosphate 3-phosphatidyltransferase (PGS1, YCL004W, P25578); Phosphatidate cytidylyltransferase (CDS1, YBR029C, P38221); Cardiolipin synthase (CRD1, YDL142C, Q07560); Lipase 5 (TGL5, YOR081C, Q12043); Lipase 4 (TGL4, YKR089C, P36165); Phosphatidylglycerophosphatase GEP4, mitochondrial (GEP4, YHR100C, P38812); Taz1p (N1NWI7); Cld1p (N1P9W4); Mitochondrial distribution and morphology protein 35 (MDM35, YKL053C-A, O60200); Mitochondrial distribution and morphology protein 10 (MDM10, YAL010C, P18409); Maintenance of mitochondrial morphology protein 1 (MMM1, YLL006W, P41800); Mitochondrial distribution and morphology protein 34 (MDM34, YGL219C, P53083); Phosphatidate cytidylyltransferase, mitochondrial (TAM41, YGR046W, P53230); Protein UPS1, mitochondrial (UPS1, YLR193C, Q05776); Lysophosphatidic acid:oleoyl-CoA acyltransferase 1 (LOA1, YPR139C, Q06508); Mitochondrial distribution and morphology protein 12 (MDM12, YOL009C, Q92328)

## Metabolites
Coenzyme A; Glycerol 3-phosphate; Pyrophosphate; LPA(16:0/0:0); Cytidine triphosphate; Palmityl-CoA; Dihydroxyacetone phosphate; Cytidine monophosphate; NADPH; NADP; hexadec-2-enoyl-CoA; palmitoyl-CoA; hydron; water; phosphate; PA(16:0/16:1(9Z)); CL(16:1(11Z)/16:1(9Z)/16:1(9Z)/18:0); 1-MLCL(0:0/16:0/16:0/16:0); 2-MLCL(16:0/16:0/16:0/0:0); CDP-DG(16:1(11Z)/16:1(9Z)); CDP-DG(16:1(9Z)/18:0); PA(16:1(11Z)/16:1(9Z)); PGP(16:1(11Z)/16:1(9Z)); PG(16:1(11Z)/16:1(9Z)); Glycerone phosphate

## Reactions of these enzymes among the pathway's metabolites
1. PA(16:1(11Z)/16:1(9Z)) + Hydrogen Ion + Cytidine triphosphate => Pyrophosphate + CDP-DG(16:1(11Z)/16:1(9Z)); enzyme: Phosphatidate cytidylyltransferase (CDS1), Phosphatidate cytidylyltransferase, mitochondrial (TAM41)
2. CDP-DG(16:1(11Z)/16:1(9Z)) + Glycerol 3-phosphate => PGP(16:1(11Z)/16:1(9Z)) + Hydrogen Ion + Cytidine monophosphate; enzyme: CDP-diacylglycerol--glycerol-3-phosphate 3-phosphatidyltransferase (PGS1)
3. PGP(16:1(11Z)/16:1(9Z)) + Water => Phosphate + PG(16:1(11Z)/16:1(9Z)); enzyme: Phosphatidylglycerophosphatase GEP4, mitochondrial (GEP4)
4. PG(16:1(11Z)/16:1(9Z)) + CDP-DG(16:1(9Z)/18:0) => Cytidine monophosphate + Hydrogen Ion + CL(16:1(11Z)/16:1(9Z)/16:1(9Z)/18:0); enzyme: Cardiolipin synthase (CRD1)
5. CL(16:1(11Z)/16:1(9Z)/16:1(9Z)/18:0) => 1-MLCL(0:0/16:0/16:0/16:0); enzyme: Cld1p (N1P9W4)
6. 2-MLCL(16:0/16:0/16:0/0:0) => CL(16:1(11Z)/16:1(9Z)/16:1(9Z)/18:0); enzyme: Taz1p (N1NWI7)

Pathway: Cardiolipin Biosynthesis CL(16:1(11Z)/16:1(9Z)/16:1(9Z)/18:0) (PW012696)